Atrazine degradation in Rhodobacter capsulatus (strain ATCC BAA-309 / NBRC 16581 / SB1003)
Subsystem of Path2Models BMID000000141391, a genome-scale metabolic model of Rhodobacter capsulatus (strain ATCC BAA-309 / NBRC 16581 / SB1003). It holds 6 reactions and 10 genes.
The model assigns no subsystems; reactions are grouped by the KEGG pathway of their KEGG reaction, so a group may be only a fragment of its pathway. Arrows are two-way because the pipeline did not curate directions.

1. Urea amidohydrolase (MNXR5297_i), EC 3.5.1.5
   2 H(+) + urea + H2O <=> CO(2) + 2 NH4(+)  (intracellular)
   Genes: RCAP_RS06085 [RCAP_rcc01218] or RCAP_RS06090 [RCAP_rcc01219] or ureC [RCAP_rcc01220] or MetaCyc_GJIY_1239_MONOMER or MetaCyc_GJIY_1240_MONOMER or MetaCyc_GJIY_1241_MONOMER

2. urea-1-carboxylate amidohydrolase (MNXR681_i), EC 3.5.1.54
   3 H(+) + urea-1-carboxylate + H2O <=> 2 CO(2) + 2 NH4(+)  (intracellular)
   Genes: MetaCyc_GJIY_1663_MONOMER or MetaCyc_GJIY_1664_MONOMER

3. 4-(ethylamino)-2-hydroxy-6-(isopropylamino)-1,3,5-triazine ethylaminohydrolase (MNXR60338_i), EC 3.5.99.3
   H2O + 4-amino-6-chloro-1,3,5-triazin-2-ol <=> 2 H(+) + ammelide + Cl(-)  (intracellular)
   Genes: RCAP_RS04380 [RCAP_rcc00875]

4. Atrazine chlorohydrolase (MNXR899_i), EC 3.8.1.8
   H2O + atrazine <=> H(+) + 4-ethylamino-6-isopropylamino-1,3,5-triazin-2-ol + Cl(-)  (intracellular)
   Genes: MetaCyc_GJIY_888_MONOMER

5. 4-(Ethylamino)-2-hydroxy-6-(isopropylamino)-1,3,5-triazine ethylaminohydrolase (MNXR6544_i), EC 3.5.99.3
   H(+) + 4-ethylamino-6-isopropylamino-1,3,5-triazin-2-ol + H2O <=> N-isopropylammelide + ethylamine  (intracellular)
   Genes: RCAP_RS04380 [RCAP_rcc00875] or MetaCyc_GJIY_888_MONOMER

6. N-Isopropylammelide isopropylaminohydrolase (MNXR6545_i), EC 3.5.99.4
   H(+) + N-isopropylammelide + H2O <=> cyanuric acid + isopropylaminium  (intracellular)